One subsystem of blankName (QuantitativeBiology/ai-hackathon-humangem), a genome-scale metabolic model of Homo sapiens: 44 reactions and 17 genes.

1. MAR07501
   chondroitin sulfate A (GalNAc4S-GlcA) proteoglycan + H2O → [protein]-L-serine + chondroitin sulfate A (GalNAc4S-GlcA), free chain  (lysosome)
   MetaNetX MNXR96921

2. MAR07502, EC 3.1.6.12
   chondroitin sulfate A (GalNAc4S-GlcA), free chain + H2O → chondroitin sulfate A (GalNAc4S-GlcA), degradation product 1 + H+ + sulfate  (lysosome)
   Genes: ARSB
   MetaNetX MNXR104179

3. MAR07504, EC 3.2.1.52
   chondroitin sulfate A (GalNAc4S-GlcA), degradation product 1 + H2O → chondroitin sulfate A (GalNAc4S-GlcA), degradation product 2 + N-acetylgalactosamine  (lysosome)
   Genes: HEXB or HEXD or HEXA
   MetaNetX MNXR101819

4. MAR07505, EC 3.2.1.31
   chondroitin sulfate A (GalNAc4S-GlcA), degradation product 2 + H2O → chondroitin sulfate A (GalNAc4S-GlcA), degradation product 3 + glucuronate  (lysosome)
   Genes: KL or GUSB
   MetaNetX MNXR100158

5. MAR07506, EC 3.1.6.12
   chondroitin sulfate A (GalNAc4S-GlcA), degradation product 3 + H2O → chondroitin sulfate A (GalNAc4S-GlcA), degradation product 4 + H+ + sulfate  (lysosome)
   Genes: ARSB
   MetaNetX MNXR104180

6. MAR07507, EC 3.2.1.35, 3.2.1.52
   chondroitin sulfate A (GalNAc4S-GlcA), degradation product 4 + H2O → chondroitin sulfate A (GalNAc4S-GlcA), degradation product 5 + N-acetylgalactosamine  (lysosome)
   Genes: HEXB or HYAL2 or HYAL4 or SPAM1 or HYAL1 or HEXD or HYAL3 or HEXA
   MetaNetX MNXR101828

7. MAR07508
   chondroitin sulfate A (GalNAc4S-GlcA), degradation product 5 + 4 H2O → D-xylose + 2 galactose + glucuronate + H+ + sulfate  (lysosome)
   MetaNetX MNXR101072

8. MAR07503, EC 3.2.1.35, 3.2.1.52
   chondroitin sulfate A (GalNAc4S-GlcA), free chain + 2 H2O → chondroitin sulfate A (GalNAc4S-GlcA), degradation product 2 + H+ + N-acetylgalactosamine + sulfate  (lysosome)
   Genes: HEXB or HYAL2 or HYAL4 or SPAM1 or HYAL1 or HEXD or HYAL3 or HEXA
   MetaNetX MNXR101846

9. MAR07513
   chondroitin sulfate B - dermatan sulfate (IdoA2S-GalNAc4S) proteoglycan + H2O → [protein]-L-serine + chondroitin sulfate B - dermatan sulfate (IdoA2S-GalNAc4S), free chain  (lysosome)
   MetaNetX MNXR96922

10. MAR07514, EC 3.1.6.12
   chondroitin sulfate B - dermatan sulfate (IdoA2S-GalNAc4S), free chain + H2O → chondroitin sulfate B - dermatan sulfate (IdoA2S-GalNAc4S), degradation product 1 + H+ + sulfate  (lysosome)
   Genes: ARSB
   MetaNetX MNXR104181

11. MAR07516, EC 3.2.1.52
   chondroitin sulfate B - dermatan sulfate (IdoA2S-GalNAc4S), degradation product 1 + H2O → chondroitin sulfate B - dermatan sulfate (IdoA2S-GalNAc4S), degradation product 2 + N-acetylgalactosamine  (lysosome)
   Genes: HEXB or HEXD or HEXA
   MetaNetX MNXR101829

12. MAR07517, EC 3.1.6.13
   chondroitin sulfate B - dermatan sulfate (IdoA2S-GalNAc4S), degradation product 2 + H2O → chondroitin sulfate B - dermatan sulfate (IdoA2S-GalNAc4S), degradation product 3 + H+ + sulfate  (lysosome)
   Genes: IDS
   MetaNetX MNXR104161

13. MAR07518, EC 3.2.1.76
   chondroitin sulfate B - dermatan sulfate (IdoA2S-GalNAc4S), degradation product 3 + H2O → chondroitin sulfate A (GalNAc4S-GlcA), degradation product 3 + L-iduronic acid  (lysosome)
   Genes: IDUA
   MetaNetX MNXR100800

14. MAR07515, EC 3.2.1.35, 3.2.1.52
   chondroitin sulfate B - dermatan sulfate (IdoA2S-GalNAc4S), free chain + 2 H2O → chondroitin sulfate B - dermatan sulfate (IdoA2S-GalNAc4S), degradation product 2 + H+ + N-acetylgalactosamine + sulfate  (lysosome)
   Genes: HEXB or HYAL2 or HYAL4 or SPAM1 or HYAL1 or HEXD or HYAL3 or HEXA
   MetaNetX MNXR101850

15. MAR07525
   chondroitin sulfate C (GalNAc6S-GlcA) proteoglycan + H2O → [protein]-L-serine + chondroitin sulfate C (GalNAc6S-GlcA), free chain  (lysosome)
   MetaNetX MNXR96923

16. MAR07526, EC 3.1.6.4, 3.2.1.18, 3.2.1.23, 3.4.16.5
   chondroitin sulfate C (GalNAc6S-GlcA), free chain + H2O → chondroitin sulfate C (GalNAc6S-GlcA), degradation product 1 + H+ + sulfate  (lysosome)
   Genes: CTSA and GALNS and GLB1 and NEU1
   MetaNetX MNXR104229

17. MAR07528, EC 3.2.1.52
   chondroitin sulfate C (GalNAc6S-GlcA), degradation product 1 + H2O → chondroitin sulfate C (GalNAc6S-GlcA), degradation product 2 + N-acetylgalactosamine  (lysosome)
   Genes: HEXB or HEXD or HEXA
   MetaNetX MNXR101830

18. MAR07529, EC 3.2.1.31
   chondroitin sulfate C (GalNAc6S-GlcA), degradation product 2 + H2O → chondroitin sulfate C (GalNAc6S-GlcA), degradation product 3 + glucuronate  (lysosome)
   Genes: KL or GUSB
   MetaNetX MNXR100159

19. MAR07530, EC 3.1.6.4, 3.2.1.18, 3.2.1.23, 3.4.16.5
   chondroitin sulfate C (GalNAc6S-GlcA), degradation product 3 + H2O → chondroitin sulfate C (GalNAc6S-GlcA), degradation product 4 + H+ + sulfate  (lysosome)
   Genes: CTSA and GALNS and GLB1 and NEU1
   MetaNetX MNXR104230

20. MAR07532, EC 3.2.1.52
   chondroitin sulfate C (GalNAc6S-GlcA), degradation product 4 + H2O → chondroitin sulfate C (GalNAc6S-GlcA), degradation product 5 + N-acetylgalactosamine  (lysosome)
   Genes: HEXB or HEXD or HEXA
   MetaNetX MNXR101831

21. MAR07533
   chondroitin sulfate C (GalNAc6S-GlcA), degradation product 5 + 4 H2O → D-xylose + 2 galactose + glucuronate + H+ + sulfate  (lysosome)
   MetaNetX MNXR101073

22. MAR07531, EC 3.2.1.52
   chondroitin sulfate C (GalNAc6S-GlcA), degradation product 3 + 2 H2O → chondroitin sulfate C (GalNAc6S-GlcA), degradation product 5 + H+ + N-acetylgalactosamine + sulfate  (lysosome)
   Genes: HEXB or HEXD or HEXA
   MetaNetX MNXR101852

23. MAR07527, EC 3.2.1.52
   chondroitin sulfate C (GalNAc6S-GlcA), free chain + 2 H2O → chondroitin sulfate C (GalNAc6S-GlcA), degradation product 2 + H+ + N-acetylgalactosamine + sulfate  (lysosome)
   Genes: HEXB or HEXD or HEXA
   MetaNetX MNXR101851

24. MAR07541
   chondroitin sulfate D (GlcNAc6S-GlcA2S) proteoglycan + H2O → [protein]-L-serine + chondroitin sulfate D (GlcNAc6S-GlcA2S), free chain  (lysosome)
   MetaNetX MNXR96924

25. MAR07542, EC 3.1.6.4, 3.2.1.18, 3.2.1.23, 3.4.16.5
   chondroitin sulfate D (GlcNAc6S-GlcA2S), free chain + H2O → chondroitin sulfate D (GlcNAc6S-GlcA2S), degradation product 1 + H+ + sulfate  (lysosome)
   Genes: CTSA and GALNS and GLB1 and NEU1
   MetaNetX MNXR104231

26. MAR07544, EC 3.2.1.52
   chondroitin sulfate D (GlcNAc6S-GlcA2S), degradation product 1 + H2O → chondroitin sulfate D (GlcNAc6S-GlcA2S), degradation product 2 + N-acetylgalactosamine  (lysosome)
   Genes: HEXB or HEXD or HEXA
   MetaNetX MNXR101832

27. MAR07545
   chondroitin sulfate D (GlcNAc6S-GlcA2S), degradation product 2 + H2O → chondroitin sulfate D (GlcNAc6S-GlcA2S), degradation product 3 + H+ + sulfate  (lysosome)
   MetaNetX MNXR104162

28. MAR07546, EC 3.2.1.31
   chondroitin sulfate D (GlcNAc6S-GlcA2S), degradation product 3 + H2O → chondroitin sulfate D (GlcNAc6S-GlcA2S), degradation product 4 + glucuronate  (lysosome)
   Genes: KL or GUSB
   MetaNetX MNXR100160

29. MAR07547, EC 3.1.6.4, 3.2.1.18, 3.2.1.23, 3.4.16.5
   chondroitin sulfate D (GlcNAc6S-GlcA2S), degradation product 4 + H2O → chondroitin sulfate D (GlcNAc6S-GlcA2S), degradation product 5 + H+ + sulfate  (lysosome)
   Genes: CTSA and GALNS and GLB1 and NEU1
   MetaNetX MNXR104232

30. MAR07549, EC 3.2.1.52
   chondroitin sulfate D (GlcNAc6S-GlcA2S), degradation product 5 + H2O → chondroitin sulfate D (GlcNAc6S-GlcA2S), degradation product 6 + N-acetylgalactosamine  (lysosome)
   Genes: HEXB or HEXD or HEXA
   MetaNetX MNXR101833

31. MAR07550
   chondroitin sulfate D (GlcNAc6S-GlcA2S), degradation product 6 + H2O → chondroitin sulfate C (GalNAc6S-GlcA), degradation product 5 + H+ + sulfate  (lysosome)
   MetaNetX MNXR104163

32. MAR07548, EC 3.2.1.52
   chondroitin sulfate D (GlcNAc6S-GlcA2S), degradation product 4 + 2 H2O → chondroitin sulfate D (GlcNAc6S-GlcA2S), degradation product 6 + H+ + N-acetylgalactosamine + sulfate  (lysosome)
   Genes: HEXB or HEXD or HEXA
   MetaNetX MNXR101854

33. MAR07543, EC 3.2.1.52
   chondroitin sulfate D (GlcNAc6S-GlcA2S), free chain + 2 H2O → chondroitin sulfate D (GlcNAc6S-GlcA2S), degradation product 2 + H+ + N-acetylgalactosamine + sulfate  (lysosome)
   Genes: HEXB or HEXD or HEXA
   MetaNetX MNXR101853

34. MAR07557
   chondroitin sulfate E (GalNAc4,6diS-GlcA) proteoglycan + H2O → [protein]-L-serine + chondroitin sulfate E (GalNAc4,6diS-GlcA), free chain  (lysosome)
   MetaNetX MNXR96925

35. MAR07558, EC 3.1.6.12
   chondroitin sulfate E (GalNAc4,6diS-GlcA), free chain + H2O → chondroitin sulfate E (GalNAc4,6diS-GlcA), degradation product 1 + H+ + sulfate  (lysosome)
   Genes: ARSB
   MetaNetX MNXR104182

36. MAR07560, EC 3.1.6.4, 3.2.1.18, 3.2.1.23, 3.4.16.5
   chondroitin sulfate E (GalNAc4,6diS-GlcA), degradation product 1 + H2O → chondroitin sulfate E (GalNAc4,6diS-GlcA), degradation product 2 + H+ + sulfate  (lysosome)
   Genes: CTSA and GALNS and GLB1 and NEU1
   MetaNetX MNXR104233

37. MAR07561, EC 3.2.1.52
   chondroitin sulfate E (GalNAc4,6diS-GlcA), degradation product 2 + H2O → chondroitin sulfate E (GalNAc4,6diS-GlcA), degradation product 3 + N-acetylgalactosamine  (lysosome)
   Genes: HEXB or HEXD or HEXA
   MetaNetX MNXR101834

38. MAR07562, EC 3.2.1.31
   chondroitin sulfate E (GalNAc4,6diS-GlcA), degradation product 3 + H2O → chondroitin sulfate E (GalNAc4,6diS-GlcA), degradation product 4 + glucuronate  (lysosome)
   Genes: KL or GUSB
   MetaNetX MNXR100161

39. MAR07563, EC 3.2.1.52
   chondroitin sulfate E (GalNAc4,6diS-GlcA), degradation product 4 + 3 H2O → chondroitin sulfate E (GalNAc4,6diS-GlcA), degradation product 7 + 2 H+ + N-acetylgalactosamine + 2 sulfate  (lysosome)
   Genes: HEXB or HEXD or HEXA
   MetaNetX MNXR101856

40. MAR07567
   chondroitin sulfate E (GalNAc4,6diS-GlcA), degradation product 7 + 5 H2O → D-xylose + 2 galactose + glucuronate + 2 H+ + 2 sulfate  (lysosome)
   MetaNetX MNXR101074

41. MAR07564, EC 3.1.6.12
   chondroitin sulfate E (GalNAc4,6diS-GlcA), degradation product 4 + H2O → chondroitin sulfate E (GalNAc4,6diS-GlcA), degradation product 5 + H+ + sulfate  (lysosome)
   Genes: ARSB
   MetaNetX MNXR104183

42. MAR07565, EC 3.4.16.5, 3.2.1.35, 3.1.6.4, 3.2.1.23
   chondroitin sulfate E (GalNAc4,6diS-GlcA), degradation product 5 + H2O → chondroitin sulfate E (GalNAc4,6diS-GlcA), degradation product 6 + H+ + sulfate  (lysosome)
   Genes: CTSA or HYAL2 or HYAL4 or SPAM1 or HYAL1 or GALNS or GLB1 or HYAL3
   MetaNetX MNXR104234

43. MAR07566, EC 3.2.1.52
   chondroitin sulfate E (GalNAc4,6diS-GlcA), degradation product 6 + H2O → chondroitin sulfate E (GalNAc4,6diS-GlcA), degradation product 7 + N-acetylgalactosamine  (lysosome)
   Genes: HEXB or HEXD or HEXA
   MetaNetX MNXR101835

44. MAR07559, EC 3.2.1.35, 3.2.1.52
   chondroitin sulfate E (GalNAc4,6diS-GlcA), free chain + 3 H2O → chondroitin sulfate E (GalNAc4,6diS-GlcA), degradation product 3 + 2 H+ + N-acetylgalactosamine + 2 sulfate  (lysosome)
   Genes: HEXB or HYAL2 or HYAL4 or SPAM1 or HYAL1 or HEXD or HYAL3 or HEXA
   MetaNetX MNXR101855

Genes: ARSB, HEXB, HYAL2, HYAL4, SPAM1, HYAL1, HEXD, HYAL3, HEXA, KL, GUSB, IDS, IDUA, CTSA, GALNS, GLB1, NEU1

Subsystem: Chondroitin sulfate degradation